Polycyclic aromatic hydrocarbon degradation in Lactobacillus helveticus (strain DPC 4571)
Subsystem of Path2Models BMID000000140544, a genome-scale metabolic model of Lactobacillus helveticus (strain DPC 4571). It holds 3 reactions and 2 genes.
The model assigns no subsystems; reactions are grouped by the KEGG pathway of their KEGG reaction, so a group may be only a fragment of its pathway. Arrows are two-way because the pipeline did not curate directions.

1. R05657, EC 2.1.1.-
   1-phenanthrol + CH3-R <-> L-argininium(1+) + 1-methoxyphenanthrene  (intracellular)
   Genes: lhv_0563 or lhv_1979

2. R09180, EC 2.1.1.-
   CH3-R + 1-Hydroxy-6-methoxypyrene <-> 1,6-Dimethoxypyrene + L-argininium(1+)  (intracellular)
   Genes: lhv_0563 or lhv_1979

3. R09177, EC 2.1.1.-
   H(+) + S-adenosyl-L-homocysteine + 1-Methoxypyrene <-> S-adenosyl-L-methionine + 1-Hydroxypyrene  (intracellular)
   Genes: lhv_0563 or lhv_1979